One subsystem of Gut microbiome atlas model msp_0779, a genome-scale metabolic model of [Clostridium] sp. CAG:417 (metagenomic species pangenome msp_0779): 4 reactions.
The model file names no subsystems; reactions are grouped by the subsystem or pathway that their identifiers have in BiGG, VMH, KEGG or MetaCyc, so a group may be only a fragment of its pathway.

- 2-Oxoglutarate + L-Tyrosine <-> L-Glutamate + p-hydroxyphenylpyruvate in the cytosol. L-Tyrosine:2-oxoglutarate aminotransferase (EC 2.6.1.1, 2.6.1.1, 2.6.1.9, 2.6.1.5, 2.6.1.57, 2.6.1.9), no gene assigned.
- O2 + p-hydroxyphenylpyruvate -> CO2 + Homogentisate in the cytosol. 4-Hydroxyphenylpyruvate:oxygen oxidoreductase (EC 1.13.11.27), no gene assigned.
- Chorismate -> Pyruvate + 4-Hydroxybenzoate in the cytosol. chorismate pyruvate-lyase (4-hydroxybenzoate-forming) (EC 4.1.3.40), no gene assigned.
- 2-Succinyl-5-enolpyruvyl-6-hydroxy-3-cyclohexene-1-carboxylate -> Pyruvate + SHCHC in the cytosol. 2-succinyl-6-hydroxy-2,4-cyclohexadiene-1-carboxylate synthase (EC 4.2.99.20), no gene assigned.

Subsystem: Ubiquinone and other terpenoid-quinone biosynthesis